AGORA2 Streptococcus agalactiae GB00115: Miscellaneous
Organism: Streptococcus agalactiae GB00115
8 reactions and 11 genes.

reaction | equation | compartment | EC | gene rule | PMID
GLYALDPP: D-Glyceraldehyde 3-phosphate phosphatase | L-arginine + Glyceraldehyde 3-phosphate <=> H+ + L-N2-(2-Carboxyethyl)arginine + phosphate | cytosol | - | SAG0312_RS113990 or WP_000357880.1 or SAG0312_RS114100 or WP_001226243.1 | -
H2CO3D: Carboxylic Acid Dissociation | CO2 + H2O <=> H+ + Bicarbonate | cytosol | 4.2.1.1 | SAG0312_RS112015 or (WP_000214741.1 or WP_000683377.1) | -
OHNADOR: alcohol:NAD+ oxidoreductase | 2-Hydroxymethylnaphthalene + NAD+ <=> 2-Naphthaldehyde + H+ + NADH | cytosol | - | SAG0312_RS119305 or QOR44_RS07990 or SAG0312_RS119300 | -
OHOR: alcohol:NAD+ oxidoreductase | 1-Hydroxymethylnaphthalene + NAD+ <=> 1-Naphthaldehyde + H+ + NADH | cytosol | - | SAG0312_RS119300 or QOR44_RS07990 or SAG0312_RS119305 | -
POHNADOR: primary_alcohol:NAD+ oxidoreductase | Primary alcohol + NAD+ <=> Aldehyde + H+ + NADH | cytosol | - | QOR44_RS07990 or SAG0312_RS119305 or SAG0312_RS119300 | -
SOHOR: Secondary_alcohol:NAD+ oxidoreductase | Secondary alcohol + NAD+ <=> H+ + Ketone + NADH | cytosol | - | SAG0312_RS119300 or QOR44_RS07990 or SAG0312_RS119305 | -
r0610: CTP:D-Tagatose 6-Phosphate 1-Phosphotransferase | D-tagatofuranose 6-phosphate(2-) + CTP <=> D-tagatofuranose 1,6-bisphosphate(4-) + CDP + H+ | cytosol | - | SAG0312_RS111855 | -
r0611: ITP:D-Tagatose 6-Phosphate 1-Phosphotransferase | D-tagatofuranose 6-phosphate(2-) + ITP(3-) <=> D-tagatofuranose 1,6-bisphosphate(4-) + H+ + IDP(3-) | cytosol | - | SAG0312_RS111855 | -

Genes: SAG0312_RS113990, WP_000357880.1, SAG0312_RS114100, WP_001226243.1, SAG0312_RS112015, WP_000214741.1, WP_000683377.1, SAG0312_RS119305, QOR44_RS07990, SAG0312_RS119300, SAG0312_RS111855